AGORA2 Staphylococcus aureus M0334: Inositol phosphate metabolism
Organism: Staphylococcus aureus M0334
3 reactions and 1 gene.

1. Myo-Inositol 1-Phosphatase (MI1PP), EC 3.1.3.25
   H2O + 1D-myo-inositol 1-phosphate(2-) → myo-inositol + phosphate  (cytosol)
   Genes: UGS_RS13415
   Rhea 27673; KEGG R01185; MetaNetX MNXR101570

2. Myo-Inositol 3-Phosphatase (MI3PP), EC 3.1.3.25
   H2O + 1D-myo-inositol 3-phosphate(2-) → myo-inositol + phosphate  (cytosol)
   Genes: UGS_RS13415
   Rhea 30742; KEGG R01187; MetaNetX MNXR101574

3. Myo-Inositol 4-Phosphatase (MI4PP), EC 3.1.3.25
   H2O + 1D-myo-inositol 4-phosphate(2-) → myo-inositol + phosphate  (cytosol)
   Genes: UGS_RS13415
   Rhea 30738; KEGG R01186; MetaNetX MNXR101579